One subsystem of filtered-Reactions.tbl (DriesClose/Validation-PaRMMoSaHN), a genome-scale metabolic model of an organism or community that the file does not name: 3 reactions and 3 genes.

reaction | equation | compartment | EC | gene rule | PMID
1-Deoxy-D-xylulose-5-phosphate pyruvate-lyase (carboxylating) | Pyruvate + H+ + Glyceraldehyde3-phosphate → CO2 + 1-deoxy-D-xylulose5-phosphate | cytosol | 2.2.1.7, 4.1.3.37 | NOEMGP_07470 | -
RXN-9787 | L-Cysteine + a [ThiI sulfur-carrier protein]-L-cysteine → L-Alanine + a ThiI persulfide | cytosol | 2.8.1.7 | NOEMGP_18350 or NOEMGP_21755 | -
RXN-9788 | 2 Reducedferredoxin + a ThiI persulfide + Adenylated-ThiS-Proteins → AMP + 2 Oxidizedferredoxin + a [ThiI sulfur-carrier protein]-L-cysteine + C-terminal Gly-NH-CH(2)-C(O)SH residue | cytosol | 2.8.1.7 | NOEMGP_18350 or NOEMGP_21755 | -

Subsystem: thiazole component of thiamine diphosphate biosynthesis II